One subsystem of Ecoli2011-iJO1366 (ankueken/network_reduction_by_balanced_complexes), a genome-scale metabolic model of Escherichia coli str. K-12 substr. MG1655: 15 reactions and 13 genes.

1. glycerate kinase, EC 2.7.1.31
   ATP + (R)-Glycerate → D-Glycerate 2-phosphate + ADP + H+  (cytoplasm)
   Genes: garK [b3124]

2. phosphoglycerate dehydrogenase, EC 1.1.1.95
   3-Phospho-D-glycerate + Nicotinamide adenine dinucleotide → 3-Phosphohydroxypyruvate + H+ + Nicotinamide adenine dinucleotide - reduced  (cytoplasm)
   Genes: serA [b2913]

3. phosphoserine transaminase, EC 2.6.1.52
   3-Phosphohydroxypyruvate + L-Glutamate → 2-Oxoglutarate + O-Phospho-L-serine  (cytoplasm)
   Genes: serC [b0907]

4. phosphoserine phosphatase (L-serine), EC 3.1.3.3
   H2O + O-Phospho-L-serine → Phosphate + L-Serine  (cytoplasm)
   Genes: serB [b4388]

5. glycine hydroxymethyltransferase, reversible, EC 2.1.2.1
   L-Serine + 5,6,7,8-Tetrahydrofolate → Glycine + H2O + 5,10-Methylenetetrahydrofolate  (cytoplasm)
   Genes: glyA [b2551]

6. glycine C-acetyltransferase, EC 2.3.1.29
   Acetyl-CoA + Glycine → L-2-Amino-3-oxobutanoate + Coenzyme A  (cytoplasm)
   Genes: kbl [b3617]

7. glycine C-acetyltransferase, EC 2.3.1.29
   L-2-Amino-3-oxobutanoate + Coenzyme A → Acetyl-CoA + Glycine  (cytoplasm)
   Genes: kbl [b3617]

8. glycine hydroxymethyltransferase, reversible, EC 2.1.2.1
   Glycine + H2O + 5,10-Methylenetetrahydrofolate → L-Serine + 5,6,7,8-Tetrahydrofolate  (cytoplasm)
   Genes: glyA [b2551]

9. L-serine dehydrogenase, EC 1.1.1.276
   Nicotinamide adenine dinucleotide phosphate + L-Serine → 2-Aminomalonate semialdehyde + H+ + Nicotinamide adenine dinucleotide phosphate - reduced  (cytoplasm)
   Genes: ydfG [b1539]

10. D-serine dehydrogenase
   2-Aminomalonate semialdehyde + H+ + Nicotinamide adenine dinucleotide phosphate - reduced → Nicotinamide adenine dinucleotide phosphate + D-Serine  (cytoplasm)
   Genes: ydfG [b1539]

11. D-serine dehydrogenase
   Nicotinamide adenine dinucleotide phosphate + D-Serine → 2-Aminomalonate semialdehyde + H+ + Nicotinamide adenine dinucleotide phosphate - reduced  (cytoplasm)
   Genes: ydfG [b1539]

12. L-serine dehydrogenase, EC 1.1.1.276
   2-Aminomalonate semialdehyde + H+ + Nicotinamide adenine dinucleotide phosphate - reduced → Nicotinamide adenine dinucleotide phosphate + L-Serine  (cytoplasm)
   Genes: ydfG [b1539]

13. L-serine deaminase, EC 4.3.1.17
   L-Serine → Ammonium + Pyruvate  (cytoplasm)
   Genes: tdcG [b4471] or sdaA [b1814] or sdaB [b2797] or tnaA [b3708]

14. D-serine deaminase, EC 4.3.1.18
   D-Serine → Ammonium + Pyruvate  (cytoplasm)
   Genes: dsdA [b2366]

15. L-threonine dehydrogenase, EC 1.1.1.103
   Nicotinamide adenine dinucleotide + L-Threonine → L-2-Amino-3-oxobutanoate + H+ + Nicotinamide adenine dinucleotide - reduced  (cytoplasm)
   Genes: tdh [b3616]

Subsystem: Glycine and Serine Metabolism